One subsystem of ecoli_ac (vandanparmar/PartIIIProject), a genome-scale metabolic model of an organism or community that the file does not name: 4 reactions.
The model file names no subsystems; reactions are grouped by the subsystem or pathway that their identifiers have in BiGG, VMH, KEGG or MetaCyc, so a group may be only a fragment of its pathway.

reaction | equation | compartment | EC | gene rule | PMID
Glyoxalate carboligase | H+ + 2 Glyoxylate -> CO2 + 2-Hydroxy-3-oxopropanoate | cytosol | 4.1.1.47 | - | -
Glycerate kinase | ATP C10H12N5O13P3 + (R)-Glycerate -> ADP C10H12N5O10P2 + H+ + 3-Phospho-D-glycerate | cytosol | 2.7.1.31 | - | -
Glycolate dehydrogenase (NAD) | H+ + NADH + Glyoxylate -> NAD+ + Glycolate C2H3O3 | cytosol | 1.1.1.26, 1.1.1.29, 1.1.1.79 | - | -
Glycolate dehydrogenase (NADP) | H+ + NADPH + Glyoxylate -> NADP+ + Glycolate C2H3O3 | cytosol | 1.1.1.79 | - | -

Subsystem: Glyoxylate Metabolism